One subsystem of AGORA2 Eubacterium siraeum V10Sc8a, a genome-scale metabolic model of Eubacterium siraeum V10Sc8a, version 2.01: 421 reactions and 51 genes (part 1 of 3).

reaction | equation | compartment | EC | gene rule | PMID
Glucuronate transport in via proton symport (in),1-hydroxy S-ibuprofen-glucuronide | 1-hydroxy S-ibuprofen-glucuronide [extracellular space] + proton [extracellular space] => 1-hydroxy S-ibuprofen-glucuronide [cytosol] + proton [cytosol] | several | - | - | -
beta-glucuronidase reaction product export,1-hydroxy S-ibuprofen | 1-hydroxy S-ibuprofen [cytosol] => 1-hydroxy S-ibuprofen [extracellular space] | several | - | - | -
Glucuronate transport in via proton symport 1-OH-midazolam-glucuronide | 1-OH-midazolam-glucuronide [extracellular space] + proton [extracellular space] => 1-OH-midazolam-glucuronide [cytosol] + proton [cytosol] | several | - | - | -
beta-glucuronidase reaction product export 1-OH-midazolam | 1-OH-midazolam [cytosol] => 1-OH-midazolam [extracellular space] | several | - | - | -
Glucuronate transport in via proton symport 2-hydroxy-atorvastatin-acyl-glucuronide | 2-hydroxy-atorvastatin-acyl-glucuronide [extracellular space] + proton [extracellular space] => 2-hydroxy-atorvastatin-acyl-glucuronide [cytosol] + proton [cytosol] | several | - | - | -
beta-glucuronidase reaction product export 2-hydroxy-atorvastatin-acid / ortho-hydroxy-atorvastatin acid | 2-hydroxy-atorvastatin-acid / ortho-hydroxy-atorvastatin acid [cytosol] => 2-hydroxy-atorvastatin-acid / ortho-hydroxy-atorvastatin acid [extracellular space] | several | - | - | -
Glucuronate transport in via proton symport 2-hydroxy-atorvastatin-lactone-glucuronide | 2-hydroxy-atorvastatin-lactone-glucuronide [extracellular space] + proton [extracellular space] => 2-hydroxy-atorvastatin-lactone-glucuronide [cytosol] + proton [cytosol] | several | - | - | -
beta-glucuronidase reaction product export 2-hydroxy-atorvastatin-lactone / ortho-hydroxy-atorvastatin lactone | 2-hydroxy-atorvastatin-lactone / ortho-hydroxy-atorvastatin lactone [cytosol] => 2-hydroxy-atorvastatin-lactone / ortho-hydroxy-atorvastatin lactone [extracellular space] | several | - | - | -
Glucuronate transport in via proton symport (in),2-hydroxy S-ibuprofen-glucuronide | 2-hydroxy S-ibuprofen-glucuronide [extracellular space] + proton [extracellular space] => 2-hydroxy S-ibuprofen-glucuronide [cytosol] + proton [cytosol] | several | - | - | -
beta-glucuronidase reaction product export,2-hydroxy-S-ibuprofen | 2-hydroxy-S-ibuprofen [cytosol] => 2-hydroxy-S-ibuprofen [extracellular space] | several | - | - | -
Glucuronate transport in via proton symport 2-Hydroxy Carbamazepine Glucuronide | 2-Hydroxy Carbamazepine Glucuronide [extracellular space] + proton [extracellular space] => 2-Hydroxy Carbamazepine Glucuronide [cytosol] + proton [cytosol] | several | - | - | -
beta-glucuronidase reaction product export 2-Hydroxycarbamazepine | 2-Hydroxycarbamazepine [cytosol] => 2-Hydroxycarbamazepine [extracellular space] | several | - | - | -
Glucuronate transport in via proton symport 2-Hydroxymetronidazole Glucuronide | 2-Hydroxymetronidazole Glucuronide [extracellular space] + proton [extracellular space] => 2-Hydroxymetronidazole Glucuronide [cytosol] + proton [cytosol] | several | - | - | -
beta-glucuronidase reaction product export 2-Hydroxymetronidazole | 2-Hydroxymetronidazole [cytosol] => 2-Hydroxymetronidazole [extracellular space] | several | - | - | -
Glucuronate transport in via proton symport (in),3-hydroxy S-ibuprofen-glucuronide | 3-hydroxy S-ibuprofen-glucuronide [extracellular space] + proton [extracellular space] => 3-hydroxy S-ibuprofen-glucuronide [cytosol] + proton [cytosol] | several | - | - | -
beta-glucuronidase reaction product export,3-hydroxy S-ibuprofen | 3-hydroxy S-ibuprofen [cytosol] => 3-hydroxy S-ibuprofen [extracellular space] | several | - | - | -
beta-glucuronidase reaction product export 3-methoxy-acetaminophen | 3-methoxy-acetaminophen [cytosol] => 3-methoxy-acetaminophen [extracellular space] | several | - | - | -
Glucuronate transport in via proton symport 3-Hydroxy Carbamazepine Glucuronide | 3-Hydroxy Carbamazepine Glucuronide [extracellular space] + proton [extracellular space] => 3-Hydroxy Carbamazepine Glucuronide [cytosol] + proton [cytosol] | several | - | - | -
beta-glucuronidase reaction product export 3-Hydroxycarbamazepine | 3-Hydroxycarbamazepine [cytosol] => 3-Hydroxycarbamazepine [extracellular space] | several | - | - | -
Glucuronate transport in via proton symport 3-Hydroxydesloratadine Glucuronide | 3-Hydroxydesloratadine Glucuronide [extracellular space] + proton [extracellular space] => 3-Hydroxydesloratadine Glucuronide [cytosol] + proton [cytosol] | several | - | - | -
beta-glucuronidase reaction product export 3-Hydroxydesloratadine | 3-Hydroxydesloratadine [cytosol] => 3-Hydroxydesloratadine [extracellular space] | several | - | - | -
Glucuronate transport in via proton symport 3-Hydroxy N-Desethylamiodarone Glucuronide (3-Hydroxy_MDEA_Glc) (M15) | 3-Hydroxy N-Desethylamiodarone Glucuronide (3-Hydroxy_MDEA_Glc) (M15) [extracellular space] + proton [extracellular space] => 3-Hydroxy N-Desethylamiodarone Glucuronide (3-Hydroxy_MDEA_Glc) (M15) [cytosol] + proton [cytosol] | several | - | - | -
beta-glucuronidase reaction product export 3-Hydroxy N-Desethylamiodarone (3-Hydroxy_MDEA) (M8) | 3-Hydroxy N-Desethylamiodarone (3-Hydroxy_MDEA) (M8) [cytosol] => 3-Hydroxy N-Desethylamiodarone (3-Hydroxy_MDEA) (M8) [extracellular space] | several | - | - | -
Glucuronate transport in via proton symport 3-Hydroxymorphinan O-Glucuronide | 3-Hydroxymorphinan O-Glucuronide [extracellular space] + proton [extracellular space] => 3-Hydroxymorphinan O-Glucuronide [cytosol] + proton [cytosol] | several | - | - | -
beta-glucuronidase reaction product export 3-Hydroxymorphinan | 3-Hydroxymorphinan [cytosol] => 3-Hydroxymorphinan [extracellular space] | several | - | - | -
Glucuronate transport in via proton symport 4-Dehydroxytempol 1-O-Glucuronide | 4-Dehydroxytempol 1-O-Glucuronide [extracellular space] + proton [extracellular space] => 4-Dehydroxytempol 1-O-Glucuronide [cytosol] + proton [cytosol] | several | - | - | -
beta-glucuronidase reaction product export 4-Dehydroxytempol | 4-Dehydroxytempol [cytosol] => 4-Dehydroxytempol [extracellular space] | several | - | - | -
4-Hydroxybenzoate transport via proton symport | 4-hydroxybenzoate [extracellular space] + proton [extracellular space] <=> 4-hydroxybenzoate [cytosol] + proton [cytosol] | several | - | - | -
Glucuronate transport in via proton symport 4-OH-midazolam-glucuronide | 4-OH-midazolam-glucuronide [extracellular space] + proton [extracellular space] => 4-OH-midazolam-glucuronide [cytosol] + proton [cytosol] | several | - | - | -
beta-glucuronidase reaction product export 4-OH-midazolam | 4-OH-midazolam [cytosol] => 4-OH-midazolam [extracellular space] | several | - | - | -
Glucuronate transport in via proton symport 4-Hydroxydiclofenac Glucuronide | 4-Hydroxydiclofenac Glucuronide [extracellular space] + proton [extracellular space] => 4-Hydroxydiclofenac Glucuronide [cytosol] + proton [cytosol] | several | - | - | -
beta-glucuronidase reaction product export 4-Hydroxydiclofenac | 4-Hydroxydiclofenac [cytosol] => 4-Hydroxydiclofenac [extracellular space] | several | - | - | -
Glucuronate transport in via proton symport 4-Hydroxybenzyl Ketoprofen Glucuronide | 4-Hydroxybenzyl Ketoprofen Glucuronide [extracellular space] + proton [extracellular space] => 4-Hydroxybenzyl Ketoprofen Glucuronide [cytosol] + proton [cytosol] | several | - | - | -
beta-glucuronidase reaction product export 4-Hydroxybenzyl Ketoprofen | 4-Hydroxybenzyl Ketoprofen [cytosol] => 4-Hydroxybenzyl Ketoprofen [extracellular space] | several | - | - | -
Glucuronate transport in via proton symport 4-Hydroxy Levamisole Glucuronide | 4-Hydroxy Levamisole Glucuronide [extracellular space] + proton [extracellular space] => 4-Hydroxy Levamisole Glucuronide [cytosol] + proton [cytosol] | several | - | - | -
beta-glucuronidase reaction product export 4-Hydroxy Levamisole (M1) | 4-Hydroxy Levamisole (M1) [cytosol] => 4-Hydroxy Levamisole (M1) [extracellular space] | several | - | - | -
Glucuronate transport in via proton symport 4-Hydroxymethamphetamine Glucuronide | 4-Hydroxymethamphetamine Glucuronide [extracellular space] + proton [extracellular space] => 4-Hydroxymethamphetamine Glucuronide [cytosol] + proton [cytosol] | several | - | - | -
beta-glucuronidase reaction product export 4-Hydroxymethamphetamine | 4-Hydroxymethamphetamine [cytosol] => 4-Hydroxymethamphetamine [extracellular space] | several | - | - | -
Glucuronate transport in via proton symport 4-Hydroxypropranolol Glucuronide | 4-Hydroxypropranolol Glucuronide [extracellular space] + proton [extracellular space] => 4-Hydroxypropranolol Glucuronide [cytosol] + proton [cytosol] | several | - | - | -
beta-glucuronidase reaction product export 4-Hydroxypropanolol | 4-Hydroxypropanolol [cytosol] => 4-Hydroxypropanolol [extracellular space] | several | - | - | -
Glucuronate transport in via proton symport 4-Hydroxy Triazolam Glucuronide | 4-Hydroxy Triazolam Glucuronide [extracellular space] + proton [extracellular space] => 4-Hydroxy Triazolam Glucuronide [cytosol] + proton [cytosol] | several | - | - | -
beta-glucuronidase reaction product export 4-Hydroxytriazolam | 4-Hydroxytriazolam [cytosol] => 4-Hydroxytriazolam [extracellular space] | several | - | - | -
Glucuronate transport in via proton symport 4-Hydroxyvoriconazole Glucuronide | 4-Hydroxyvoriconazole Glucuronide [extracellular space] + proton [extracellular space] => 4-Hydroxyvoriconazole Glucuronide [cytosol] + proton [cytosol] | several | - | - | -
beta-glucuronidase reaction product export 4-Hydroxyvoriconazole | 4-Hydroxyvoriconazole [cytosol] => 4-Hydroxyvoriconazole [extracellular space] | several | - | - | -
Glucuronate transport in via proton symport 5-hydroxy-fluvastatin-glucuronide | 5-hydroxy-fluvastatin-glucuronide [extracellular space] + proton [extracellular space] => 5-hydroxy-fluvastatin-glucuronide [cytosol] + proton [cytosol] | several | - | - | -
beta-glucuronidase reaction product export 5-hydroxy-fluvastatin | 5-hydroxy-fluvastatin [cytosol] => 5-hydroxy-fluvastatin [extracellular space] | several | - | - | -
Glucuronate transport in via proton symport 5-Hydroxy-Sulfapyridine-O-Glucuronide | 5-Hydroxy-Sulfapyridine-O-Glucuronide [extracellular space] + proton [extracellular space] => 5-Hydroxy-Sulfapyridine-O-Glucuronide [cytosol] + proton [cytosol] | several | - | - | -
beta-glucuronidase reaction product export 5-Hydroxy-Sulfapyridine | 5-Hydroxy-Sulfapyridine [cytosol] => 5-Hydroxy-Sulfapyridine [extracellular space] | several | - | - | -
Glucuronate transport in via proton symport 6-beta-OH-gliclazide-glucuronide | 6-beta-OH-gliclazide-glucuronide [extracellular space] + proton [extracellular space] => 6-beta-OH-gliclazide-glucuronide [cytosol] + proton [cytosol] | several | - | - | -
beta-glucuronidase reaction product export 6-beta-OH-gliclazide | 6-beta-OH-gliclazide [cytosol] => 6-beta-OH-gliclazide [extracellular space] | several | - | - | -
Glucuronate transport in via proton symport 6-hydroxy-fluvastatin-glucuronide | 6-hydroxy-fluvastatin-glucuronide [extracellular space] + proton [extracellular space] => 6-hydroxy-fluvastatin-glucuronide [cytosol] + proton [cytosol] | several | - | - | -
beta-glucuronidase reaction product export 6-hydroxy-fluvastatin | 6-hydroxy-fluvastatin [cytosol] => 6-hydroxy-fluvastatin [extracellular space] | several | - | - | -
Glucuronate transport in via proton symport (in),7-beta-OH-gliclazide-glucuronide | 7-beta-OH-gliclazide-glucuronide [extracellular space] + proton [extracellular space] => 7-beta-OH-gliclazide-glucuronide [cytosol] + proton [cytosol] | several | - | - | -
beta-glucuronidase reaction product export,7-beta-OH-gliclazide | 7-beta-OH-gliclazide [cytosol] => 7-beta-OH-gliclazide [extracellular space] | several | - | - | -
Glucuronate transport in via proton symport 7-hydroxy-Efavirenz Glucuronide | 7-hydroxy-Efavirenz Glucuronide [extracellular space] + proton [extracellular space] => 7-hydroxy-Efavirenz Glucuronide [cytosol] + proton [cytosol] | several | - | - | -
beta-glucuronidase reaction product export 7-hydroxy-Efavirenz | 7-hydroxy-Efavirenz [cytosol] => 7-hydroxy-Efavirenz [extracellular space] | several | - | - | -
Glucuronate transport in via proton symport 8 14-Dihydroxyefavirenz Glucuronide | 8,14-Dihydroxyefavirenz Glucuronide [extracellular space] + proton [extracellular space] => 8,14-Dihydroxyefavirenz Glucuronide [cytosol] + proton [cytosol] | several | - | - | -
beta-glucuronidase reaction product export 8 14-Dihydroxyefavirenz | 8,14-Dihydroxyefavirenz [cytosol] => 8,14-Dihydroxyefavirenz [extracellular space] | several | - | - | -
Glucuronate transport in via proton symport 8-hydroxy-Efavirenz Glucuronide | 8-hydroxy-Efavirenz Glucuronide [extracellular space] + proton [extracellular space] => 8-hydroxy-Efavirenz Glucuronide [cytosol] + proton [cytosol] | several | - | - | -
beta-glucuronidase reaction product export 8-hydroxy-Efavirenz | 8-hydroxy-Efavirenz [cytosol] => 8-hydroxy-Efavirenz [extracellular space] | several | - | - | -
Acetaldehyde Reversible Transport | Acetaldehyde [extracellular space] <=> Acetaldehyde [cytosol] | several | - | - | -
N-Acetyl-D-glucosamine transport via PEP:Pyr PTS | N-acetyl-D-glucosamine [extracellular space] + Phosphoenolpyruvate [cytosol] => N-acetyl-D-glucosamine 6-phosphate(2-) [cytosol] + Pyruvate [cytosol] | several | 2.7.1.69 | unknown genes and ES1_05280 | -
Glucuronate transport in via proton symport Acetaminophen glucuronide | Acetaminophen glucuronide [extracellular space] + proton [extracellular space] => Acetaminophen glucuronide [cytosol] + proton [cytosol] | several | - | - | -
Glucuronate transport in via proton symport Acetaminophen Glucuronide | Acetaminophen Glucuronide [extracellular space] + proton [extracellular space] => Acetaminophen Glucuronide [cytosol] + proton [cytosol] | several | - | - | -
beta-glucuronidase reaction product export Acetaminophen | acetaminophen/ paracetamol [cytosol] => acetaminophen/ paracetamol [extracellular space] | several | - | - | -
Glucuronate transport in via proton symport Acetyl 4-Aminobenzoylglycine Glucuronide | Acetyl 4-Aminobenzoylglycine Glucuronide [extracellular space] + proton [extracellular space] => Acetyl 4-Aminobenzoylglycine Glucuronide [cytosol] + proton [cytosol] | several | - | - | -
beta-glucuronidase reaction product export Acetyl 4-Aminobenzoylglycine | Acetyl 4-Aminobenzoylglycine [cytosol] => Acetyl 4-Aminobenzoylglycine [extracellular space] | several | - | - | -
acetate transporter | Acetate [extracellular space] <=> Acetate [cytosol] | several | - | - | -
adenine transport in via proton symport, reversible | Adenine [extracellular space] + proton [extracellular space] <=> Adenine [cytosol] + proton [cytosol] | several | - | - | -
Adenosylcobalamin transport via ABC system | Adenosylcobalamin [extracellular space] + ATP [cytosol] + Water [cytosol] => Adenosylcobalamin [cytosol] + ADP [cytosol] + proton [cytosol] + hydrogenphosphate [cytosol] | several | - | 717961.3.412_59.peg | -
L-Alanine Reversible Transport via Proton Symport | L-alanine [extracellular space] + proton [extracellular space] <=> L-alanine [cytosol] + proton [cytosol] | several | - | - | -
Glucuronate transport in via proton symport 4-Hydroxyalprazolam Glucuronide | 4-Hydroxyalprazolam Glucuronide [extracellular space] + proton [extracellular space] => 4-Hydroxyalprazolam Glucuronide [cytosol] + proton [cytosol] | several | - | - | -
beta-glucuronidase reaction product export 4-Hydroxyalprazolam | 4-Hydroxyalprazolam [cytosol] => 4-Hydroxyalprazolam [extracellular space] | several | - | - | -
Glucuronate transport in via proton symport Alpha-Hydroxyalprazolam Glucuronide | Alpha-Hydroxyalprazolam Glucuronide [extracellular space] + proton [extracellular space] => Alpha-Hydroxyalprazolam Glucuronide [cytosol] + proton [cytosol] | several | - | - | -
beta-glucuronidase reaction product export Alpha-Hydroxyalprazolam | Alpha-Hydroxyalprazolam [cytosol] => Alpha-Hydroxyalprazolam [extracellular space] | several | - | - | -
Glucuronate transport in via proton symport Desmethylalfentanil Glucuronide (AM14 Glucuronide) | Desmethylalfentanil Glucuronide (AM14 Glucuronide) [extracellular space] + proton [extracellular space] => Desmethylalfentanil Glucuronide (AM14 Glucuronide) [cytosol] + proton [cytosol] | several | - | - | -
beta-glucuronidase reaction product export Desmethylalfentanil (AM14) | Desmethylalfentanil (AM14) [cytosol] => Desmethylalfentanil (AM14) [extracellular space] | several | - | - | -
beta-glucuronidase reaction product export AM1c (cyclosporine) | AM1c (cyclosporine) [cytosol] => AM1c (cyclosporine) [extracellular space] | several | - | - | -
Glucuronate transport in via proton symport AM1c-glucuronide (cyclosporine) | AM1c-glucuronide (cyclosporine) [extracellular space] + proton [extracellular space] => AM1c-glucuronide (cyclosporine) [cytosol] + proton [cytosol] | several | - | - | -
Glucuronate transport in via proton symport N-(4-Hydroxyphenyl)Propanamide Glucuronide (AM5 Glucuronide) | N-(4-Hydroxyphenyl)Propanamide Glucuronide (AM5 Glucuronide) [extracellular space] + proton [extracellular space] => N-(4-Hydroxyphenyl)Propanamide Glucuronide (AM5 Glucuronide) [cytosol] + proton [cytosol] | several | - | - | -
beta-glucuronidase reaction product export N-(4-Hydroxyphenyl)Propanamide (AM5) | N-(4-Hydroxyphenyl)Propanamide (AM5) [cytosol] => N-(4-Hydroxyphenyl)Propanamide (AM5) [extracellular space] | several | - | - | -
Glucuronate transport in via proton symport Desmethylnoralfentanil Glucuronide (AM6 Glucuronide) | Desmethylnoralfentanil Glucuronide (AM6 Glucuronide) [extracellular space] + proton [extracellular space] => Desmethylnoralfentanil Glucuronide (AM6 Glucuronide) [cytosol] + proton [cytosol] | several | - | - | -
beta-glucuronidase reaction product export Desmethylnoralfentanil (AM6) | Desmethylnoralfentanil (AM6) [cytosol] => Desmethylnoralfentanil (AM6) [extracellular space] | several | - | - | -
Glucuronate transport in via proton symport Carboxylamiodarone Glucuronide (M19) | Carboxylamiodarone Glucuronide (M19) [extracellular space] + proton [extracellular space] => Carboxylamiodarone Glucuronide (M19) [cytosol] + proton [cytosol] | several | - | - | -
beta-glucuronidase reaction product export Carboxylamiodarone (M12) | Carboxylamiodarone (M12) [cytosol] => Carboxylamiodarone (M12) [extracellular space] | several | - | - | -
Glucuronate transport in via proton symport Amiodarone Glucuronide (M16) | Amiodarone Glucuronide (M16) [extracellular space] + proton [extracellular space] => Amiodarone Glucuronide (M16) [cytosol] + proton [cytosol] | several | - | - | -
beta-glucuronidase reaction product export Amiodarone | Amiodarone [cytosol] => Amiodarone [extracellular space] | several | - | - | -
Glucuronate transport in via proton symport Amantadine M6 Glucuronide | Amantadine M6 Glucuronide [extracellular space] + proton [extracellular space] => Amantadine M6 Glucuronide [cytosol] + proton [cytosol] | several | - | - | -
beta-glucuronidase reaction product export Oxidation Product Of M3 M6 | Oxidation Product Of M3 M6 [cytosol] => Oxidation Product Of M3 M6 [extracellular space] | several | - | - | -
Glucuronate transport in via proton symport 4-Aminobenzoylglycine Glucuronide | 4-Aminobenzoylglycine Glucuronide [extracellular space] + proton [extracellular space] => 4-Aminobenzoylglycine Glucuronide [cytosol] + proton [cytosol] | several | - | - | -
beta-glucuronidase reaction product export 4-Aminobenzoylglycine | 4-Aminobenzoylglycine [cytosol] => 4-Aminobenzoylglycine [extracellular space] | several | - | - | -
arbutin transport via PEP:Pyr PTS | Arbutin [extracellular space] + Phosphoenolpyruvate [cytosol] => Arbutin 6-phosphate [cytosol] + Pyruvate [cytosol] | several | - | unknown genes and ES1_05280 and unknown genes | -
L-arabinose transport via ABC system | L-arabinose [extracellular space] + ATP [cytosol] + Water [cytosol] => ADP [cytosol] + L-arabinose [cytosol] + proton [cytosol] + hydrogenphosphate [cytosol] | several | 3.6.3.17 | ES1_04340 | -
arsenite transport via diffusion | arsenite [extracellular space] <=> arsenite [cytosol] | several | - | ES1_19060 | -
Arsenate transport via permease | arsenate [extracellular space] <=> arsenate [cytosol] | several | - | ES1_19060 | -
beta-glucuronidase reaction product export atorvastatin-acid | atorvastatin-acid [cytosol] => atorvastatin-acid [extracellular space] | several | - | - | -
Glucuronate transport in via proton symport atorvastatin-acyl-glucuronide / G2 | atorvastatin-acyl-glucuronide / G2 [extracellular space] + proton [extracellular space] => atorvastatin-acyl-glucuronide / G2 [cytosol] + proton [cytosol] | several | - | - | -
Glucuronate transport in via proton symport atorvastatin-ether-glucuronide -G1 | atorvastatin-ether-glucuronide -G1 [extracellular space] + proton [extracellular space] => atorvastatin-ether-glucuronide -G1 [cytosol] + proton [cytosol] | several | - | - | -
Glucuronate transport in via proton symport atorvastatin-lactone-ether-glucuronide / G3 | atorvastatin-lactone-ether-glucuronide / G3 [extracellular space] + proton [extracellular space] => atorvastatin-lactone-ether-glucuronide / G3 [cytosol] + proton [cytosol] | several | - | - | -
beta-glucuronidase reaction product export atorvastatin-lactone | atorvastatin-lactone [cytosol] => atorvastatin-lactone [extracellular space] | several | - | - | -
Glucuronate transport in via proton symport Bis-(P-Hydroxy-Phenyl)-Pyridyl-2-Methane Glucuronide | Bis-(P-Hydroxy-Phenyl)-Pyridyl-2-Methane Glucuronide [extracellular space] + proton [extracellular space] => Bis-(P-Hydroxy-Phenyl)-Pyridyl-2-Methane Glucuronide [cytosol] + proton [cytosol] | several | - | - | -
beta-glucuronidase reaction product export (Bis-(P-Hydroxyphenyl)-Pyridyl-2-Methane | (Bis-(P-Hydroxyphenyl)-Pyridyl-2-Methane [cytosol] => (Bis-(P-Hydroxyphenyl)-Pyridyl-2-Methane [extracellular space] | several | - | - | -
beta-glucuronidase reaction product export BILR 355 | BILR 355 [cytosol] => BILR 355 [extracellular space] | several | - | - | -
Glucuronate transport in via proton symport BILR M10 | BILR M10 [extracellular space] + proton [extracellular space] => BILR M10 [cytosol] + proton [cytosol] | several | - | - | -
Glucuronate transport in via proton symport BILR M12 | BILR M12 [extracellular space] + proton [extracellular space] => BILR M12 [cytosol] + proton [cytosol] | several | - | - | -
beta-glucuronidase reaction product export BILR M14 | BILR M14 [cytosol] => BILR M14 [extracellular space] | several | - | - | -
Glucuronate transport in via proton symport BILR M15 | BILR M15 [extracellular space] + proton [extracellular space] => BILR M15 [cytosol] + proton [cytosol] | several | - | - | -
Glucuronate transport in via proton symport BILR M16 | BILR M16 [extracellular space] + proton [extracellular space] => BILR M16 [cytosol] + proton [cytosol] | several | - | - | -
beta-glucuronidase reaction product export BILR M7 | BILR M7 [cytosol] => BILR M7 [extracellular space] | several | - | - | -
Glucuronate transport in via proton symport Bosentan Glucuronide | Bosentan Glucuronide [extracellular space] + proton [extracellular space] => Bosentan Glucuronide [cytosol] + proton [cytosol] | several | - | - | -
beta-glucuronidase reaction product export Bosentan | Bosentan [cytosol] => Bosentan [extracellular space] | several | - | - | -
Butyrate Transport via Proton Symport, Reversible | Butyrate [extracellular space] + proton [extracellular space] <=> Butyrate [cytosol] + proton [cytosol] | several | - | - | -
Glucuronate transport in via proton symport Benzoic Acid Glucuronide | Benzoic Acid Glucuronide [extracellular space] + proton [extracellular space] => Benzoic Acid Glucuronide [cytosol] + proton [cytosol] | several | - | - | -
beta-glucuronidase reaction product export Benzoate | benzoate [cytosol] => benzoate [extracellular space] | several | - | - | -
Glucuronate transport in via proton symport (in),S-carboxy ibuprofen glucuronide | S-carboxy ibuprofen glucuronide [extracellular space] + proton [extracellular space] => S-carboxy ibuprofen glucuronide [cytosol] + proton [cytosol] | several | - | - | -
beta-glucuronidase reaction product export,S-carboxy ibuprofen | S-carboxy ibuprofen [cytosol] => S-carboxy ibuprofen [extracellular space] | several | - | - | -
Calcium transport via proton antiport, irreversible | calcium(2+) [extracellular space] + proton [cytosol] => calcium(2+) [cytosol] + proton [extracellular space] | several | - | - | -
Cob(1)alamin transport via ABC system | ATP [cytosol] + Cob(I)alamin [extracellular space] + Water [cytosol] => ADP [cytosol] + Cob(I)alamin [cytosol] + proton [cytosol] + hydrogenphosphate [cytosol] | several | 3.6.3.33 | unknown genes and ES1_20950 | -
Cob(II)alamin transport via ABC system | ATP [cytosol] + Cob(II)alamin [extracellular space] + Water [cytosol] => ADP [cytosol] + Cob(II)alamin [cytosol] + proton [cytosol] + hydrogenphosphate [cytosol] | several | - | unknown genes and ES1_20950 | -
Glucuronate transport in via proton symport Carbamazepine Glucuronide | Carbamazepine Glucuronide [extracellular space] + proton [extracellular space] => Carbamazepine Glucuronide [cytosol] + proton [cytosol] | several | - | - | -
beta-glucuronidase reaction product export Carbamazepine | Carbamazepine [cytosol] => Carbamazepine [extracellular space] | several | - | - | -
cadmium transport out via ABC system | ATP [cytosol] + Cadmium [cytosol] + Water [cytosol] => ADP [cytosol] + Cadmium [extracellular space] + proton [cytosol] + hydrogenphosphate [cytosol] | several | 3.6.3.3, 3.6.3.46 | ES1_05340 or ES1_15420 or ES1_08240 or ES1_10520 | -
Glucuronate transport in via proton symport CD6168 Glucuronide | CD6168 Glucuronide [extracellular space] + proton [extracellular space] => CD6168 Glucuronide [cytosol] + proton [cytosol] | several | - | - | -
beta-glucuronidase reaction product export CD6168 | CD6168 [cytosol] => CD6168 [extracellular space] | several | - | - | -
Cellobiose transport via ATP transporter | ATP [cytosol] + cellobiose [extracellular space] + Water [cytosol] => ADP [cytosol] + cellobiose [cytosol] + proton [cytosol] + hydrogenphosphate [cytosol] | several | - | - | -
Glucuronate transport in via proton symport Chloramphenicol 3-Glucuronide | Chloramphenicol 3-Glucuronide [extracellular space] + proton [extracellular space] => Chloramphenicol 3-Glucuronide [cytosol] + proton [cytosol] | several | - | - | -
Glucuronate transport in via proton symport Carboxycelecoxib Glucuronide | Carboxycelecoxib Glucuronide [extracellular space] + proton [extracellular space] => Carboxycelecoxib Glucuronide [cytosol] + proton [cytosol] | several | - | - | -
beta-glucuronidase reaction product export Carboxycelecoxib | Carboxycelecoxib [cytosol] => Carboxycelecoxib [extracellular space] | several | - | - | -
Glucuronate transport in via proton symport Celecoxib Glucuronide | Celecoxib Glucuronide [extracellular space] + proton [extracellular space] => Celecoxib Glucuronide [cytosol] + proton [cytosol] | several | - | - | -
beta-glucuronidase reaction product export Celecoxib | Celecoxib [cytosol] => Celecoxib [extracellular space] | several | - | - | -
beta-glucuronidase reaction product export Clopidogrel Carboxylic Acid | Clopidogrel Carboxylic Acid [cytosol] => Clopidogrel Carboxylic Acid [extracellular space] | several | - | - | -
Glucuronate transport in via proton symport Clopidogrel Acyl-Beta-D-Glucuronide | Clopidogrel Acyl-Beta-D-Glucuronide [extracellular space] + proton [extracellular space] => Clopidogrel Acyl-Beta-D-Glucuronide [cytosol] + proton [cytosol] | several | - | - | -
CO2 Transporter via Diffusion | Carbon dioxide [extracellular space] <=> Carbon dioxide [cytosol] | several | - | - | -
cobalt transport in/out via permease (no H+) | Co2+ [cytosol] <=> Co2+ [extracellular space] | several | - | ES1_17070 | -
beta-glucuronidase reaction product export cerivastatin-M1 | cerivastatin-M1 [cytosol] => cerivastatin-M1 [extracellular space] | several | - | - | -
beta-glucuronidase reaction product export cerivastatin-M23 | cerivastatin-M23 [cytosol] => cerivastatin-M23 [extracellular space] | several | - | - | -
Glucuronate transport in via proton symport cerivastatin-M1-glucuronide | cerivastatin-M1-glucuronide [extracellular space] + proton [extracellular space] => cerivastatin-M1-glucuronide [cytosol] + proton [cytosol] | several | - | - | -
Glucuronate transport in via proton symport cerivastatin-M23-glucuronide | cerivastatin-M23-glucuronide [extracellular space] + proton [extracellular space] => cerivastatin-M23-glucuronide [cytosol] + proton [cytosol] | several | - | - | -
Glucuronate transport in via proton symport Deaminated Amiodarone Glucuronide (M14) | Deaminated Amiodarone Glucuronide (M14) [extracellular space] + proton [extracellular space] => Deaminated Amiodarone Glucuronide (M14) [cytosol] + proton [cytosol] | several | - | - | -
beta-glucuronidase reaction product export Deaminated Amiodarone (M5) | Deaminated Amiodarone (M5) [cytosol] => Deaminated Amiodarone (M5) [extracellular space] | several | - | - | -

Subsystem: Transport, extracellular